One subsystem of blankName (QuantitativeBiology/ai-hackathon-humangem), a genome-scale metabolic model of Homo sapiens: 15 reactions and 10 genes.

1. MAR06393
   hydroxide + monodehydroascorbate => dehydroascorbic acid + H2O  (cytosol)
   Evidence: PMID 11160563

2. MAR06394, EC 1.8.5.-
   ascorbate + lipoic acid <=> dehydroascorbic acid + dihydrolipoate  (cytosol)
   Evidence: PMID 11160563

3. MAR06396
   dehydroascorbic acid + H+ + NADPH => ascorbate + NADP+  (cytosol)
   Genes: GLRX2 or GLRX

4. MAR08619
   ascorbate + 2 H+ + 2 O2- => dehydroascorbic acid + 2 H2O2  (cytosol)

5. glutathione:dehydroascorbate oxidoreductase
   dehydroascorbic acid + 2 GSH => ascorbate + GSSG  (cytosol)

6. L-Dehydroascorbate lactonohydrolase
   dehydroascorbic acid + H2O => 2,3-diketo-L-gulonate  (cytosol)

7. MAR08622
   2,3-diketo-L-gulonate + H2O => CO2 + L-lyxonate  (cytosol)

8. MAR08623
   2,3-diketo-L-gulonate + H2O => CO2 + L-xylonate  (cytosol)

9. MAR08624
   2,3-diketo-L-gulonate + H2O2 => 2 H+ + oxalate + threonate  (cytosol)

10. MAR08625
   2,3-diketo-L-gulonate + H2O => H+ + L-erythrulose + oxalate  (cytosol)

11. MAR06405, EC 3.1.1.13
   H2O + lipoyllysine <=> lipoic acid + lysine  (cytosol)
   Genes: LIPA or CEL
   Evidence: PMID 2502979

12. MAR08345
   D-glucurono-6,3-lactone + H2O <=> glucuronate + H+  (endoplasmic reticulum)

13. L-Gulono-1,4-lactone lactonohydrolase
   H2O + L-gulono-1,4-lactone <=> H+ + L-gulonate  (endoplasmic reticulum)
   Genes: RGN

14. MAR08348
   D-glucurono-6,3-lactone + H+ + NADPH <=> L-gulono-1,4-lactone + NADP+  (cytosol)

15. D-Glucuronolactone:NAD+ oxidoreductase, EC 1.2.1.3
   D-glucurono-6,3-lactone + 2 H2O + NAD+ => D-glucarate + 3 H+ + NADH  (cytosol)
   Genes: ALDH3A2 or ALDH2 or ALDH1B1 or ALDH9A1 or ALDH7A1

Genes: GLRX2, GLRX, LIPA, CEL, RGN, ALDH3A2, ALDH2, ALDH1B1, ALDH9A1, ALDH7A1

Subsystem: Ascorbate and aldarate metabolism